553190.4 (emmamglass/Bacterial_Pathogens_GENRE_Database): Phenylalanine metabolism
Organism: Gardnerella vaginalis 409-05
8 reactions and 11 genes.
The model file names no subsystems; reactions are grouped by the subsystem or pathway that their identifiers have in BiGG, VMH, KEGG or MetaCyc, so a group may be only a fragment of its pathway.
Identifiers like pmf:P9303_17651 are KEGG genes, often of other species, which seem to stand in for this genome's matching genes.

- Phenylpyruvate ⇌ enol-Phenylpyruvate in the cytosol. Phenylpyruvate keto-enol-isomerase (EC 5.3.2.1), encoded by pmf:P9303_17651.
- Hippurate + H2O ⇌ Benzoate + Glycine in the cytosol. N-Benzoylglycine amidohydrolase (EC 3.5.1.32), encoded by ppuu:PputUW4_02205.
- 2-Phenylacetamide + H2O + H+ ⇌ NH3 + PACT in the cytosol. 2-phenylacetamide amidohydrolase (EC 3.5.1.4), encoded by lagg:B0E33_10030 or vei:Veis_0353.
- PACT + ATP + CoA → Phenylacetyl-CoA + PPi + AMP + 2 H+ in the cytosol. Phenylacetate-Coa Ligase (EC 6.2.1.30), encoded by dwd:DSCW_47150 or dba:Dbac_1405 or dov:DSCO28_35770.
- L-Glutamate + Phenylpyruvate ⇌ L-Phenylalanine + 2-Oxoglutarate in the cytosol. Phenylalanine Transaminase (EC 2.6.1.1, 2.6.1.5, 2.6.1.57), encoded by gva:HMPREF0424_0235 or gva:HMPREF0424_1220.
- (E)-Cinnamate + NADH + O2 + H+ → cis-3-(3-Carboxyethenyl)-3,5-cyclohexadiene-1,2-diol + NAD in the cytosol. trans-Cinnamate,NADH:oxygen oxidoreductase (2,3-hydroxylating) (EC 1.14.12.19), encoded by siy:YG5714_0853.
- Phenylpropanoate + NADH + O2 + H+ → cis-3-(3-carboxyethyl)-3,5-cyclohexadiene-1,2-diol + NAD in the cytosol. 3-phenylpropanoate,NADH:oxygen oxidoreductase (2,3-hydroxylating) (EC 1.14.12.19), encoded by siy:YG5714_0853.
- Acetaldehyde + NAD + CoA ⇌ NADH + Acetyl-CoA + H+ in the cytosol. Acetaldehyde Dehydrogenase (Acetylating) (EC 1.2.1.10), encoded by gva:HMPREF0424_0254.

Genes: dwd:DSCW_47150, dba:Dbac_1405, dov:DSCO28_35770, pmf:P9303_17651, ppuu:PputUW4_02205, lagg:B0E33_10030, vei:Veis_0353, gva:HMPREF0424_0235, gva:HMPREF0424_1220, siy:YG5714_0853, gva:HMPREF0424_0254